Pathway: Base excision repair - Xanthomonas sp. CFBP 8443
KEGG pathway xaf03410
Organism: Xanthomonas sp. CFBP 8443 (Prokaryotes > Bacteria > other Gammaproteobacteria > Xanthomonas)
Derived from the reference map by orthology, which does not show that the pathway is active here.
Only part of this genome's gene assignments is listed here.
Class: Genetic Information Processing > Replication and repair

Base excision repair (BER) is the predominant DNA damage repair pathway for the processing of small base lesions, derived from oxidation and alkylation damages. BER is normally defined as DNA repair initiated by lesion-specific DNA glycosylases and completed by either of the two sub-pathways: short-patch BER where only one nucleotide is replaced and long-patch BER where 2-13 nucleotides are replaced. Each sub-pathway of BER relies on the formation of protein complexes that assemble at the site of the DNA lesion and facilitate repair in a coordinated fashion. This process of complex formation appears to provide an increase in specificity and efficiency to the BER pathway, thereby facilitating the maintenance of genome integrity by preventing the accumulation of highly toxic repair intermediates.

## Genes
  xth (NUG20_00940): exodeoxyribonuclease III [K01142; EC 3.1.11.2]
  ligA (NUG20_12040): DNA ligase (NAD+) [K01972; EC 6.5.1.2]
  polA (NUG20_01270): DNA polymerase I [K02335; EC 2.7.7.7]
  mutY (NUG20_08390): A/G-specific adenine glycosylase [K03575; EC 3.2.2.31]
  ung (NUG20_19110): uracil-DNA glycosylase [K03648; EC 3.2.2.27]
  recJ (NUG20_10175): single-stranded-DNA-specific exonuclease [K07462; EC 3.1.-.-]
  mutM (NUG20_21735): formamidopyrimidine-DNA glycosylase [K10563; EC 3.2.2.23, 4.2.99.18]
  nth (NUG20_13660): endonuclease III [K10773; EC 3.2.2.-, 4.2.99.18]
